Alanine, aspartate and glutamate metabolism in an organism or community that the file does not name
Subsystem of Model Exported from COBRA Toolbox (ssbio/Treponema_pallidum_Nichols), a genome-scale metabolic model of an organism or community that the file does not name. It holds 10 reactions and 5 genes.
The model file names no subsystems; reactions are grouped by the subsystem or pathway that their identifiers have in BiGG, VMH, KEGG or MetaCyc, so a group may be only a fragment of its pathway.

- ATP + L-Aspartate + NH3 -> PPi + 2 H+ + AMP + L-Asparagine in the cytosol. L-Aspartate:ammonia ligase (AMP-forming) (EC 6.3.1.1, 6.3.5.4), encoded by TPANIC_RS02740.
- D-fructose-6-phosphate + L-Glutamine -> L-Glutamate + D-Glucosamine phosphate in the cytosol. L-glutamine:D-fructose-6-phosphate isomerase (deaminating) (EC 2.6.1.16), encoded by TPANIC_RS04250.
- 2 L-Glutamate + NADP -> H+ + NADPH + L-Glutamine + 2-Oxoglutarate in the cytosol. L-Glutamate:NADP+ oxidoreductase (transaminating) (EC 1.4.1.13), encoded by TPANIC_RS03645.
- L-Aspartate + 2-Oxoglutarate -> L-Glutamate + Oxaloacetate in the cytosol. L-Aspartate:2-oxoglutarate aminotransferase (EC 2.6.1.1), encoded by TPANIC_RS01110.
- H2O + L-Glutamate + NADP -> H+ + NH3 + NADPH + 2-Oxoglutarate in the cytosol. L-Glutamate:NADP+ oxidoreductase (deaminating) (EC 1.4.1.4, 1.4.1.3), encoded by TPANIC_RS03645.
- H+ + NADPH + L-Glutamine + 2-Oxoglutarate -> 2 L-Glutamate + NADP in the cytosol. L-Glutamate:NADP+ oxidoreductase (transaminating) (EC 1.4.1.13), encoded by TPANIC_RS03645.
- L-Glutamate + D-Glucosamine phosphate -> D-fructose-6-phosphate + L-Glutamine in the cytosol. L-glutamine:D-fructose-6-phosphate isomerase (deaminating) (EC 2.6.1.16), encoded by TPANIC_RS04250.
- H2O + L-Glutamine -> L-Glutamate + NH3 in the cytosol. L-Glutamine amidohydrolase (EC 6.3.5.4, 6.3.5.5, 3.5.1.2, 3.5.1.38), encoded by TPANIC_RS03870.
- L-Glutamate + Oxaloacetate -> L-Aspartate + 2-Oxoglutarate in the cytosol. L-Aspartate:2-oxoglutarate aminotransferase (EC 2.6.1.1), encoded by TPANIC_RS01110.
- H+ + NH3 + NADPH + 2-Oxoglutarate -> H2O + L-Glutamate + NADP in the cytosol. L-Glutamate:NADP+ oxidoreductase (deaminating) (EC 1.4.1.4, 1.4.1.3), encoded by TPANIC_RS03645.